Organism: Rattus norvegicus
Category: Metabolic
Propagated by homology from PW024006

Reactions among these elements:
1. Dihydroxyacetone phosphate + NADH => Glycerol 3-phosphate + NAD; catalysed by Glycerol-3-phosphate dehydrogenase [NAD(+)], cytoplasmic
2. Meadoyl-CoA + Glycerol 3-phosphate => Coenzyme A + LysoPA(20:3(5Z,8Z,11Z)/0:0); catalysed by Glycerol-3-phosphate acyltransferase (Gpat2)
3. LysoPA(20:3(5Z,8Z,11Z)/0:0) + cis-Vaccenoyl-CoA => Coenzyme A + PA(20:3(5Z,8Z,11Z)/18:1(11Z)); catalysed by 1-Acyl-sn-glycerol-3-phosphate acyltransferase
4. PA(20:3(5Z,8Z,11Z)/18:1(11Z)) + Water => DG(20:3(5Z,8Z,11Z)/18:1(11Z)/0:0) + Phosphate; catalysed by Phosphatidate phosphatase
5. DG(20:3(5Z,8Z,11Z)/18:1(11Z)/0:0) + Nervonoyl-CoA => TG(20:3(5Z,8Z,11Z)/18:1(11Z)/24:1(15Z)) + Coenzyme A; catalysed by Diacylglycerol O-acyltransferase

Proteins:
Glycerol-3-phosphate dehydrogenase [NAD(+)], cytoplasmic (Gpd1, Q5I0F4)

Metabolites:
cis-Vaccenoyl-CoA; Coenzyme A; DG(20:3(5Z,8Z,11Z)/18:1(11Z)/0:0); Dihydroxyacetone phosphate; Glycerol 3-phosphate; Hydrogen Ion; LysoPA(20:3(5Z,8Z,11Z)/0:0); Meadoyl-CoA; NAD; NADH; Nervonoyl-CoA; PA(20:3(5Z,8Z,11Z)/18:1(11Z)); Phosphate; TG(20:3(5Z,8Z,11Z)/18:1(11Z)/24:1(15Z)); Water

Summary:
A triglyceride (TG, triacylglycerol, TAG, or triacylglyceride) is an ester derived from glycerol and three fatty acids. Triglycerides are the main constituents of body fat in humans and other animals, as well as vegetable fat. They are also present in the blood to enable the bidirectional transference of adipose fat and blood glucose from the liver, and are a major component of human skin oils. (Wikipedia) De novo biosynthesis of triglycerides is also known as the phosphatidic acid pathway, and it is mainly associated with the liver and adipose tissue. All membrane-localized enzymes are coloured dark green in the image. First, dihydroxyacetone phosphate (or glycerone phosphate) from glycolysis is used by the cytosolic enzyme glycerol-3-phosphate dehydrogenase [NAD(+)] to synthesize sn-glycerol 3-phosphate. Second, the mitochondrial outer membrane enzyme glycerol-3-phosphate acyltransferase esterifies an acyl-group to the sn-1 position of sn-glycerol 3-phosphate to form 1-acyl-sn-glycerol 3-phosphate (lysophosphatidic acid or LPA). The next three steps are localized to the endoplasmic reticulum membrane. The enzyme 1-acyl-sn-glycerol-3-phosphate acyltransferase converts LPA into phosphatidic acid (1,2-diacyl-sn-glycerol 3-phosphate) by esterifying an acyl-group to the sn-2 position of the glycerol backbone. Next, magnesium-dependent phosphatidate phosphatase catalyzes the conversion of phosphatidic acid into diacylglycerol. Last, the enzyme diacylglycerol O-acyltransferase synthesizes triacylglycerol from diacylglycerol and a fatty acyl-CoA.

Pathway: De Novo Triacylglycerol Biosynthesis TG(20:3(5Z,8Z,11Z)/18:1(11Z)/24:1(15Z)) (PW173690)